Nitrogen metabolism - Campylobacter jejuni subsp. jejuni 81116
KEGG pathway cju00910
Organism: Campylobacter jejuni subsp. jejuni 81116 (Prokaryotes > Bacteria > Campylobacterota > Campylobacter)
Genes are placed on KEGG's reference pathway by orthology. The organism may not use every step.
Class: Metabolism > Energy metabolism

[Dissimilatory nitrate reduction, nitrate => ammonia (module M00530, complete in this genome)]
Step 1: Nitrate => Nitrite. Nitrite + Acceptor + H2O <=> Nitrate + Reduced acceptor (R00798, EC 1.7.99.-). Catalysed by nitrate reductase (cytochrome): napA (C8J_0731); nitrate reductase (cytochrome), electron transfer subunit: napB (C8J_0734). Alternatively: 2 Ferrocytochrome + Nitrate <=> 2 Ferricytochrome + Nitrite + H2O (R03071, EC 1.9.6.1). Catalysed by nitrate reductase (cytochrome): napA.
Step 2: Nitrite => Ammonia. Ammonia + 2 H2O + 6 Ferricytochrome c <=> Nitrite + 6 Ferrocytochrome c + 6 H+ (R05712, EC 1.7.2.2). Catalysed by nitrite reductase (cytochrome c-552): nrfA (C8J_1275); cytochrome c nitrite reductase small subunit: C8J_1276.

[Further reactions]
  Ammonia => L-Glutamine. ATP + L-Glutamate + Ammonia <=> ADP + Orthophosphate + L-Glutamine (R00253, EC 6.3.1.2). Catalysed by glutamine synthetase: glnA (C8J_0666).
  L-Glutamate <=> Ammonia. L-Glutamate + NADP+ + H2O <=> 2-Oxoglutarate + Ammonia + NADPH + H+ (R00248, EC 1.4.1.13). Catalysed by glutamate synthase (NADPH) large chain: gltB (C8J_0007); glutamate synthase (NADPH) small chain: gltD (C8J_0008).
  L-Glutamine => L-Glutamate. 2 L-Glutamate + NADP+ <=> L-Glutamine + 2-Oxoglutarate + NADPH + H+ (R00114, EC 1.4.1.13). Catalysed by glutamate synthase (NADPH) large chain: gltB; glutamate synthase (NADPH) small chain: gltD.
  CO2 => HCO3-. HCO3- + H+ <=> CO2 + H2O (R10092, EC 4.2.1.1). Catalysed by carbonic anhydrase: cynT (C8J_0215).
  2-Nitropropane => Nitrite. Ethylnitronate + Oxygen + Reduced FMN <=> Acetaldehyde + Nitrite + FMN + H2O (R00025, EC 1.13.12.16). Catalysed by nitronate monooxygenase: C8J_1214.
  Nitrile => Ammonia. Nitrile + 2 H2O <=> Carboxylate + Ammonia (R00540, EC 3.5.5.1). Catalysed by nitrilase: C8J_0997.

[Modules complete in this genome]
  Dissimilatory nitrate reduction, nitrate => ammonia (M00530)
